# Metabolic pathways - Serratia plymuthica S13 (part 9 of 10)
KEGG pathway sry01100
Organism: Serratia plymuthica S13 (Prokaryotes > Bacteria > Enterobacteria > Serratia)
The steps and any description are KEGG's general ones. This genome's genes are matched to them by orthology.

Further reactions
* Biotinyl-5'-AMP <=> Holo-[carboxylase]. Biotinyl-5'-AMP + Apo-[carboxylase] <=> AMP + Holo-[carboxylase] (R05145, EC 6.3.4.15). Catalysed by BirA family transcriptional regulator, biotin operon repressor / biotin---[acetyl-CoA-carboxylase] ligase: M621_01135.
* (S)-Allantoin <=> (R)(-)-Allantoin (R03925, EC 5.1.99.3). Catalysed by allantoin racemase: M621_04260.
* Allantoate <=> (S)-Ureidoglycine. Allantoate + H2O <=> (S)-Ureidoglycine + Ammonia + CO2 (R02423, EC 3.5.3.9). Catalysed by allantoate deiminase: M621_04360, M621_05535.
* (S)-Ureidoglycine <=> (S)-Ureidoglycolate. (S)-Ureidoglycine + H2O <=> (S)-Ureidoglycolate + Ammonia (R05554, EC 3.5.3.26). Catalysed by (S)-ureidoglycine aminohydrolase: M621_05525.
* (S)-Ureidoglycolate <=> Urea. (S)-Ureidoglycolate <=> Glyoxylate + Urea (R00776, EC 4.3.2.3). Catalysed by ureidoglycolate lyase: M621_05490.
* Urea <=> Urea-1-carboxylate. ATP + Urea + HCO3- <=> ADP + Orthophosphate + Urea-1-carboxylate (R00774, EC 6.3.4.6). Catalysed by urea/guanidine carboxylase: M621_07265.
* Urea-1-carboxylate <=> CO2. Urea-1-carboxylate + H2O <=> 2 CO2 + 2 Ammonia (R00005, EC 3.5.1.54). Catalysed by allophanate hydrolase: M621_07260.
* HCO3- <=> CO2. HCO3- + H+ <=> CO2 + H2O (R10092, EC 4.2.1.1). Catalysed by carbonic anhydrase: M621_01345, M621_02275, M621_21210; carbonic anhydrase: M621_23050.
* (S)-Ureidoglycolate <=> Oxalureate. (S)-Ureidoglycolate + NAD+ <=> Oxalureate + NADH + H+ (R02935, EC 1.1.1.350). Catalysed by ureidoglycolate dehydrogenase (NAD+): M621_05540.
* (S)-Ureidoglycolate <=> Oxalureate. (S)-Ureidoglycolate + NADP+ <=> Oxalureate + NADPH + H+ (R02936, EC 1.1.1.154). Catalysed by ureidoglycolate dehydrogenase (NAD+): M621_05540.
* (S)-Ureidoglycine <=> Glycine. (S)-Ureidoglycine + Glyoxylate <=> Glycine + Oxalureate (R10908, EC 2.6.1.112). Catalysed by (S)-ureidoglycine---glyoxylate transaminase: M621_04355.
* Starch <=> Dextrin. Starch <=> Dextrin + Maltose (R02112, EC 3.2.1.1). Catalysed by alpha-amylase: malS (M621_00070), M621_07105.
* Maltodextrin <=> Maltose. Maltodextrin + H2O <=> Maltose (R11262, EC 3.2.1.1). Catalysed by alpha-amylase: malS, M621_07105.
* Maltose <=> D-Glucose. Maltose + H2O <=> 2 D-Glucose (R00028, EC 3.2.1.20). Catalysed by alpha-glucosidase: M621_04935, M621_12990, M621_19135.
* Maltose <=> D-Glucose. Amylose + n D-Glucose <=> n Maltose (R05196, EC 2.4.1.25). Catalysed by 4-alpha-glucanotransferase: malQ.
* Tetrahydrobiopterin <=> 7,8-Dihydrobiopterin. Tetrahydrobiopterin + NADP+ <=> 7,8-Dihydrobiopterin + NADPH + H+ (R11765, EC 1.5.1.3). Catalysed by dihydrofolate reductase: folA.
* O-Acetyl-L-serine <=> S-Sulfo-L-cysteine. O-Acetyl-L-serine + Thiosulfate <=> S-Sulfo-L-cysteine + Acetate (R03132, EC 2.5.1.144). Catalysed by S-sulfo-L-cysteine synthase (O-acetyl-L-serine-dependent): M621_18345.
* L-2,4-Diaminobutanoate <=> 1,3-Diaminopropane. L-2,4-Diaminobutanoate <=> 1,3-Diaminopropane + CO2 (R07650, EC 4.1.1.86). Catalysed by L-2,4-diaminobutyrate decarboxylase: M621_12405.
* N-Acylsphingosine <=> Glucosylceramide. Glucosylceramide + H2O <=> D-Glucose + N-Acylsphingosine (R01498, EC 3.2.1.45). Catalysed by glucosylceramidase: M621_11290.
* Reduced FMN <=> FMN. Reduced FMN + NADP+ <=> FMN + NADPH + H+ (R05706, EC 1.5.1.38). Catalysed by FMN reductase: M621_08905.
* Reduced FMN <=> Prenylated FMNH2. Dimethylallyl phosphate + Reduced FMN <=> Prenylated FMNH2 + Orthophosphate (R11225, EC 2.5.1.129). Catalysed by flavin prenyltransferase: M621_17640.
* 2-Hydroxyhepta-2,4-dienedioate <=> 2,4-Dihydroxyhept-2-enedioate. 2-Hydroxyhepta-2,4-dienedioate + H2O <=> 2,4-Dihydroxyhept-2-enedioate (R06897, EC 4.2.1.-). Catalysed by 2-oxo-hept-3-ene-1,7-dioate hydratase: M621_02630.
* 2-Oxohept-3-enedioate <=> 2,4-Dihydroxyhept-2-enedioate. 2-Oxohept-3-enedioate + H2O <=> 2,4-Dihydroxyhept-2-enedioate (R04132, EC 4.2.1.-). Catalysed by 2-oxo-hept-3-ene-1,7-dioate hydratase: M621_02630.
* L-Ribulose 5-phosphate <=> L-Ribulose. ATP + L-Ribulose <=> ADP + L-Ribulose 5-phosphate (R02439, EC 2.7.1.16). Catalysed by L-ribulokinase: M621_11370.
* S-(Hydroxymethyl)glutathione <=> S-Formylglutathione. S-(Hydroxymethyl)glutathione + NAD+ <=> S-Formylglutathione + NADH + H+ (R06983, EC 1.1.1.284). Catalysed by S-(hydroxymethyl)glutathione dehydrogenase / alcohol dehydrogenase: M621_07920.
* S-Formylglutathione <=> Formate. S-Formylglutathione + H2O <=> Formate + Glutathione (R00527, EC 3.1.2.12). Catalysed by S-formylglutathione hydrolase: M621_07915.
* Trimethylamine <=> Trimethylamine N-oxide. Trimethylamine + 2 Ferricytochrome c + H2O <=> Trimethylamine N-oxide + 2 Ferrocytochrome c + 2 H+ (R02560, EC 1.7.2.3). Catalysed by trimethylamine-N-oxide reductase (cytochrome c): M621_17145.
* D-Galacturonate <=> D-Galactaro-1,5-lactone. D-Galacturonate + NAD+ <=> D-Galactaro-1,5-lactone + NADH + H+ (R10841, EC 1.1.1.203). Catalysed by uronate dehydrogenase: M621_00395.
* Molybdoenzyme molybdenum cofactor <=> Guanylyl molybdenum cofactor. Molybdoenzyme molybdenum cofactor + GTP <=> Guanylyl molybdenum cofactor + Diphosphate (R11581, EC 2.7.7.77). Catalysed by molybdenum cofactor guanylyltransferase: mobA (M621_25415).
* Molybdoenzyme molybdenum cofactor <=> Cytidylyl molybdenum cofactor. Molybdoenzyme molybdenum cofactor + CTP <=> Cytidylyl molybdenum cofactor + Diphosphate (R11582, EC 2.7.7.76). Catalysed by molybdenum cofactor cytidylyltransferase: M621_21305.
* Ureidoacrylate <=> Aminoacrylate. Ureidoacrylate + H2O <=> Aminoacrylate + Carbamate (R09980, EC 3.5.1.110). Catalysed by ureidoacrylate peracid hydrolase: M621_09125.
* gamma-L-Glutamyl-L-cysteine <=> 5-Oxoproline + L-Cysteine (R02743, EC 4.3.2.9). Catalysed by gamma-glutamylcyclotransferase: M621_19105.
* 5-Oxoproline <=> L-Glutamate. ATP + 5-Oxoproline + 2 H2O <=> ADP + Orthophosphate + L-Glutamate (R00251, EC 3.5.2.9). Catalysed by 5-oxoprolinase (ATP-hydrolysing) subunit A: M621_06325; 5-oxoprolinase (ATP-hydrolysing) subunit B: M621_06315; 5-oxoprolinase (ATP-hydrolysing) subunit C: M621_06320.
* Propanoate <=> Propanoyl-CoA. ATP + Propanoate + CoA <=> AMP + Diphosphate + Propanoyl-CoA (R00925, EC 6.2.1.1). Catalysed by acetyl-CoA synthetase: M621_01335.
* Propanoate <=> Propanoyl phosphate. ATP + Propanoate <=> ADP + Propanoyl phosphate (R01353, EC 2.7.2.1). Catalysed by acetate kinase: M621_17585.
* D-Tagatose 6-phosphate <=> D-Tagatose 1,6-bisphosphate. D-Tagatose 6-phosphate + ATP <=> D-Tagatose 1,6-bisphosphate + ADP (R03236, EC 2.7.1.11). Catalysed by 6-phosphofructokinase 1: M621_11460, M621_25035.
* D-Tagatose 6-phosphate <=> D-Tagatose 1,6-bisphosphate. CTP + D-Tagatose 6-phosphate <=> CDP + D-Tagatose 1,6-bisphosphate (R03237, EC 2.7.1.11). Catalysed by 6-phosphofructokinase 1: M621_11460, M621_25035.
* D-Tagatose 6-phosphate <=> D-Tagatose 1,6-bisphosphate. UTP + D-Tagatose 6-phosphate <=> UDP + D-Tagatose 1,6-bisphosphate (R03238, EC 2.7.1.11). Catalysed by 6-phosphofructokinase 1: M621_11460, M621_25035.
* D-Tagatose 6-phosphate <=> D-Tagatose 1,6-bisphosphate. ITP + D-Tagatose 6-phosphate <=> IDP + D-Tagatose 1,6-bisphosphate (R03239, EC 2.7.1.11). Catalysed by 6-phosphofructokinase 1: M621_11460, M621_25035.
* myo-Inositol 4-phosphate <=> myo-Inositol. myo-Inositol 4-phosphate + H2O <=> myo-Inositol + Orthophosphate (R01186, EC 3.1.3.25). Catalysed by myo-inositol-1(or 4)-monophosphatase: M621_16025, M621_19280.
* Glycerone <=> Glycerone phosphate. Phosphoenolpyruvate + Glycerone <=> Pyruvate + Glycerone phosphate (R01012, EC 2.7.1.121). Catalysed by phosphoenolpyruvate---glycerone phosphotransferase subunit DhaK: M621_22285; phosphoenolpyruvate---glycerone phosphotransferase subunit DhaL: M621_22280; phosphoenolpyruvate---glycerone phosphotransferase subunit DhaM: M621_22275.
* Glycerone <=> Glycerol. Glycerol + NAD+ <=> Glycerone + NADH + H+ (R01034, EC 1.1.1.6). Catalysed by glycerol dehydrogenase: gldA (M621_22290).
* 4-Aminobutyraldehyde <=> 4-Aminobutanoate. 4-Aminobutyraldehyde + NAD+ + H2O <=> 4-Aminobutanoate + NADH + H+ (R02549, EC 1.2.1.19). Catalysed by aminobutyraldehyde dehydrogenase: M621_19325, M621_19350.
* Putrescine <=> N-Acetylputrescine. Acetyl-CoA + Putrescine <=> CoA + N-Acetylputrescine (R01154, EC 2.3.1.57). Catalysed by diamine N-acetyltransferase: M621_18785.
* Spermidine <=> 1,3-Diaminopropane + 4-Aminobutyraldehyde. Spermidine + Oxygen + H2O <=> 1,3-Diaminopropane + 4-Aminobutyraldehyde + Hydrogen peroxide (R01914, EC 1.5.99.6). Catalysed by spermidine dehydrogenase: M621_19320.
* Spermidine <=> 1,3-Diaminopropane + 4-Aminobutyraldehyde. Spermidine + Acceptor + H2O <=> 1,3-Diaminopropane + 4-Aminobutyraldehyde + Reduced acceptor (R01915, EC 1.5.99.6). Catalysed by spermidine dehydrogenase: M621_19320.
* 3,4-Dihydroxymandelaldehyde <=> 3,4-Dihydroxyphenylethyleneglycol. 3,4-Dihydroxyphenylethyleneglycol + NAD+ <=> 3,4-Dihydroxymandelaldehyde + NADH + H+ (R04880, EC 1.1.1.1). Catalysed by S-(hydroxymethyl)glutathione dehydrogenase / alcohol dehydrogenase: M621_07920; acetaldehyde dehydrogenase / alcohol dehydrogenase: M621_13890; alcohol dehydrogenase, propanol-preferring: M621_12320.
* Creatinine <=> Creatine. Creatinine + H2O <=> Creatine (R01884, EC 3.5.2.10). Catalysed by creatinine amidohydrolase: M621_16700.
* Creatinine <=> N-Methylhydantoin. Creatinine + H2O <=> N-Methylhydantoin + Ammonia (R02922, EC 3.5.4.21). Catalysed by cytosine/creatinine deaminase: M621_16690, M621_23945.
* L-Glutamate 5-semialdehyde <=> L-Glutamate. L-Glutamate 5-semialdehyde + NAD+ + H2O <=> L-Glutamate + NADH + H+ (R00245, EC 1.2.1.88). Catalysed by RHH-type transcriptional regulator, proline utilization regulon repressor / proline dehydrogenase / delta 1-pyrroline-5-carboxylate dehydrogenase: putA.
* 3'-Phosphoadenylyl sulfate <=> Adenylyl sulfate. 3'-Phosphoadenylyl sulfate + H2O <=> Adenylyl sulfate + Orthophosphate (R00508, EC 3.1.3.7). Catalysed by 3'(2'), 5'-bisphosphate nucleotidase: M621_01675.
* Galactitol <=> Galactitol 1-phosphate. Galactitol + Protein N(pi)-phospho-L-histidine <=> Galactitol 1-phosphate + Protein histidine (R05570, EC 2.7.1.200). Catalysed by galactitol PTS system EIIA component: M621_16165; galactitol PTS system EIIB component: M621_16160; galactitol PTS system EIIC component: M621_16155.
* D-Galactose <=> D-Tagatose (R13545, EC 5.3.1.4). Catalysed by L-arabinose isomerase: M621_11365.
* UDP-L-arabinose <=> UDP-L-arabinofuranose (R09009, EC 5.4.99.9). Catalysed by UDP-galactopyranose mutase: M621_08205.
* Lactose <=> alpha-D-Glucose + D-Galactose. Lactose + H2O <=> alpha-D-Glucose + D-Galactose (R01678, EC 3.2.1.23). Catalysed by beta-galactosidase: lacZ (M621_16385).
* Raffinose <=> Sucrose. Raffinose + H2O <=> D-Galactose + Sucrose (R01103, EC 3.2.1.22). Catalysed by alpha-galactosidase: M621_15865; alpha-galactosidase: M621_12520.
* Raffinose <=> Melibiose. Raffinose + H2O <=> Melibiose + D-Fructose (R02410, EC 3.2.1.26). Catalysed by beta-fructofuranosidase: M621_10480, M621_22095.
* Melibiose <=> D-Glucose. Melibiose + H2O <=> D-Galactose + D-Glucose (R01101, EC 3.2.1.22). Catalysed by alpha-galactosidase: M621_15865; alpha-galactosidase: M621_12520.
* Stachyose <=> D-Gal alpha 1->6D-Gal alpha 1->6D-Glucose. Stachyose + H2O <=> D-Gal alpha 1->6D-Gal alpha 1->6D-Glucose + D-Fructose (R03635, EC 3.2.1.26). Catalysed by beta-fructofuranosidase: M621_10480, M621_22095.
* D-Gal alpha 1->6D-Gal alpha 1->6D-Glucose <=> D-Galactose. D-Gal alpha 1->6D-Gal alpha 1->6D-Glucose + H2O <=> D-Galactose + Melibiose (R05549, EC 3.2.1.22). Catalysed by alpha-galactosidase: M621_15865; alpha-galactosidase: M621_12520.
* Raffinose <=> Stachyose. Stachyose + H2O <=> Raffinose + D-Galactose (R03634, EC 3.2.1.22). Catalysed by alpha-galactosidase: M621_15865; alpha-galactosidase: M621_12520.
* sn-Glycerol 3-phosphate <=> Glycerone phosphate. sn-Glycerol 3-phosphate + NAD+ <=> Glycerone phosphate + NADH + H+ (R00842, EC 1.1.1.94). Catalysed by glycerol-3-phosphate dehydrogenase (NAD(P)+): M621_25080.
* sn-Glycerol 3-phosphate <=> Glycerone phosphate. sn-Glycerol 3-phosphate + NADP+ <=> Glycerone phosphate + NADPH + H+ (R00844, EC 1.1.1.94). Catalysed by glycerol-3-phosphate dehydrogenase (NAD(P)+): M621_25080.
* sn-Glycerol 3-phosphate <=> Glycerol. ATP + Glycerol <=> ADP + sn-Glycerol 3-phosphate (R00847, EC 2.7.1.30). Catalysed by glycerol kinase: glpK (M621_24990).
* sn-Glycerol 3-phosphate <=> Glycerone phosphate. sn-Glycerol 3-phosphate + FAD <=> Glycerone phosphate + FADH2 (R00848, EC 1.1.5.3). Catalysed by glycerol-3-phosphate dehydrogenase: glpA (M621_00805), glpD (M621_24190); glycerol-3-phosphate dehydrogenase subunit B: M621_00810; glycerol-3-phosphate dehydrogenase subunit C: glpC (M621_00815).
* sn-Glycerol 3-phosphate <=> 1-Acyl-sn-glycerol 3-phosphate. Acyl phosphate + sn-Glycerol 3-phosphate <=> 1-Acyl-sn-glycerol 3-phosphate + Orthophosphate (R12241, EC 2.3.1.275). Catalysed by acyl phosphate:glycerol-3-phosphate acyltransferase: M621_22370.
* 1-Organyl-2-lyso-sn-glycero-3-phosphocholine <=> 1-Radyl-2-acyl-sn-glycero-3-phosphocholine. 1-Radyl-2-acyl-sn-glycero-3-phosphocholine + H2O <=> 1-Organyl-2-lyso-sn-glycero-3-phosphocholine + Carboxylate (R07387, EC 3.1.1.4). Catalysed by phospholipase A1/A2: M621_00765.
* 1,2-Diacyl-sn-glycerol <=> Phosphatidate. ATP + 1,2-Diacyl-sn-glycerol <=> ADP + Phosphatidate (R02240, EC 2.7.1.107). Catalysed by diacylglycerol kinase (ATP): M621_23305.
* N-Acetyl-D-glucosamine 6-phosphate <=> D-Glucosamine 6-phosphate. N-Acetyl-D-glucosamine 6-phosphate + H2O <=> D-Glucosamine 6-phosphate + Acetate (R02059, EC 3.5.1.25). Catalysed by N-acetylglucosamine-6-phosphate deacetylase: nagA (M621_06170).
* N-Acetyl-D-glucosamine 6-phosphate <=> N-Acetylmuramic acid 6-phosphate. (R)-Lactate + N-Acetyl-D-glucosamine 6-phosphate <=> N-Acetylmuramic acid 6-phosphate + H2O (R08555, EC 4.2.1.126). Catalysed by N-acetylmuramic acid 6-phosphate etherase: M621_19420.
* 3-(Methylthio)propanoate <=> 1,2-Dihydroxy-5-(methylthio)pent-1-en-3-one. 1,2-Dihydroxy-5-(methylthio)pent-1-en-3-one + Oxygen <=> 3-(Methylthio)propanoate + Formate + CO (R07363, EC 1.13.11.53). Catalysed by 1,2-dihydroxy-3-keto-5-methylthiopentene dioxygenase: M621_04400.
* Lactosylceramide <=> Globotriaosylceramide. H2O + Globotriaosylceramide <=> D-Galactose + Lactosylceramide (R05961, EC 3.2.1.22). Catalysed by alpha-galactosidase: M621_15865; alpha-galactosidase: M621_12520.
* Globotriaosylceramide <=> Globoside. H2O + Globoside <=> N-Acetyl-D-galactosamine + Globotriaosylceramide (R05963, EC 3.2.1.52). Catalysed by hexosaminidase: M621_02145, M621_06200.
* GM3 <=> GM2. GM2 + H2O <=> GM3 + N-Acetyl-D-galactosamine (R06004, EC 3.2.1.52). Catalysed by hexosaminidase: M621_02145, M621_06200.
* Ethanolamine <=> Acetaldehyde. Ethanolamine <=> Acetaldehyde + Ammonia (R00749, EC 4.3.1.7). Catalysed by ethanolamine ammonia-lyase large subunit: M621_18250; ethanolamine ammonia-lyase small subunit: M621_18245.
* CDP-diacylglycerol <=> Phosphatidylglycerophosphate. CDP-diacylglycerol + sn-Glycerol 3-phosphate <=> CMP + Phosphatidylglycerophosphate (R01801, EC 2.7.8.5). Catalysed by CDP-diacylglycerol---glycerol-3-phosphate 3-phosphatidyltransferase: M621_09285.
* Phosphatidylglycerophosphate <=> Phosphatidylglycerol. Phosphatidylglycerophosphate + H2O <=> Phosphatidylglycerol + Orthophosphate (R02029, EC 3.1.3.27). Catalysed by phosphatidylglycerophosphatase A: M621_05010; phosphatidylglycerophosphatase B: M621_13650.
* Cardiolipin <=> Phosphatidylglycerol. 2 Phosphatidylglycerol <=> Cardiolipin + Glycerol (R07390, EC 2.7.8.-). Catalysed by cardiolipin synthase A/B: cls (M621_13845).
* D-Glucose 6-phosphate <=> D-Glucose. ATP + D-Glucose <=> ADP + D-Glucose 6-phosphate (R00299, EC 2.7.1.2). Catalysed by glucokinase: glk.
* D-Glucose 6-phosphate <=> D-Fructose 6-phosphate (R00771, EC 5.3.1.9). Catalysed by glucose-6-phosphate isomerase: pgi.
* Lactosylceramide <=> Glucosylceramide. Lactosylceramide + H2O <=> Glucosylceramide + D-Galactose (R03355, EC 3.2.1.23). Catalysed by beta-galactosidase: lacZ.
* Lactosylceramide sulfate <=> Gangliotriaosylceramide-II3 sulfate. Gangliotriaosylceramide-II3 sulfate + H2O <=> Lactosylceramide sulfate + N-Acetyl-D-galactosamine (R12963, EC 3.2.1.52). Catalysed by hexosaminidase: M621_02145, M621_06200.
* Glutathione <=> Cys-Gly. Glutathione + H2O <=> Cys-Gly + L-Glutamate (R00494, EC 3.4.19.13). Catalysed by gamma-glutamyltranspeptidase / glutathione hydrolase: M621_04940.
* Cys-Gly <=> Glycine + L-Cysteine. Cys-Gly + H2O <=> L-Cysteine + Glycine (R00899, EC 3.4.11.1, 3.4.11.2, 3.4.11.23, 3.4.13.-). Catalysed by leucyl aminopeptidase: M621_02230; aminopeptidase N: pepN (M621_08880); dipeptidase D: M621_04495; PepB aminopeptidase: M621_19230.
* Glutathione <=> (5-L-Glutamyl)-L-amino acid. Glutathione + L-Amino acid <=> Cys-Gly + (5-L-Glutamyl)-L-amino acid (R01262, EC 2.3.2.2). Catalysed by gamma-glutamyltranspeptidase / glutathione hydrolase: M621_04940.
* (5-L-Glutamyl)-L-amino acid <=> 5-Oxoproline. (5-L-Glutamyl)-L-amino acid <=> 5-Oxoproline + L-Amino acid (R03749, EC 4.3.2.9). Catalysed by gamma-glutamylcyclotransferase: M621_19105.
* Glutathione <=> R-S-Glutathione. RX + Glutathione <=> Halide + R-S-Glutathione (R03522, EC 2.5.1.18). Catalysed by glutathione S-transferase: M621_07375, M621_08325, M621_08630, M621_11210, M621_15815, M621_22460, M621_23170.
* R-S-Glutathione <=> R-S-Cysteinylglycine. R-S-Glutathione + H2O <=> R-S-Cysteinylglycine + L-Glutamate (R03916, EC 2.3.2.2). Catalysed by gamma-glutamyltranspeptidase / glutathione hydrolase: M621_04940.
* R-S-Cysteinylglycine <=> S-Substituted L-cysteine. R-S-Cysteinylglycine + H2O <=> S-Substituted L-cysteine + Glycine (R04951, EC 3.4.11.1, 3.4.11.2, 3.4.11.23, 3.4.13.-). Catalysed by leucyl aminopeptidase: M621_02230; aminopeptidase N: pepN; dipeptidase D: M621_04495; PepB aminopeptidase: M621_19230.
* Glutathione disulfide <=> Glutathione. 2 Glutathione + NADP+ <=> Glutathione disulfide + NADPH + H+ (R00115, EC 1.8.1.7). Catalysed by glutathione reductase (NADPH): M621_24520.
* Glutathione <=> 5-Oxoproline + Cys-Gly. Glutathione <=> Cys-Gly + 5-Oxoproline (R11861, EC 4.3.2.7). Catalysed by glutathione-specific gamma-glutamylcyclotransferase: M621_14940.
* Glutathione disulfide <=> Glutathione. Hydrogen peroxide + 2 Glutathione <=> Glutathione disulfide + 2 H2O (R00274, EC 1.11.1.9). Catalysed by glutathione peroxidase: btuE (M621_10835), M621_10935.
* Glutathione disulfide <=> Glutathione. 2 Glutathione + ROOH <=> Glutathione disulfide + H2O + ROH (R12578, EC 1.11.1.27). Catalysed by glutathione-dependent peroxiredoxin: M621_24870.
* L-Fucono-1,5-lactone <=> L-Fuconate. L-Fucono-1,5-lactone + H2O <=> L-Fuconate (R10689, EC 3.1.1.120). Catalysed by L-fucono-1,5-lactonase: M621_02685.
* Peptide <=> L-Proline. Peptide + H2O <=> L-Proline + Peptide (R00135, EC 3.4.11.5). Catalysed by proline iminopeptidase: M621_09785.
* Pyridoxal <=> Pyridoxal phosphate. Pyridoxal phosphate + H2O <=> Pyridoxal + Orthophosphate (R00173, EC 3.1.3.74). Catalysed by pyridoxal phosphatase: M621_06580; sugar-phosphatase / pyridoxal phosphatase: M621_00790.
* 4-Hydroxy-2-oxoglutarate <=> Glyoxylate. 4-Hydroxy-2-oxoglutarate <=> Pyruvate + Glyoxylate (R00470, EC 4.1.3.42). Catalysed by 2-dehydro-3-deoxyphosphogluconate aldolase / (4S)-4-hydroxy-2-oxoglutarate aldolase: M621_14230, M621_23475.
* L-Asparagine <=> L-Aspartate. ATP + L-Aspartate + Ammonia <=> AMP + Diphosphate + L-Asparagine (R00483, EC 6.3.1.1). Catalysed by aspartate--ammonia ligase: M621_25500.
* L-Asparagine <=> L-Aspartate. L-Asparagine + H2O <=> L-Aspartate + Ammonia (R00485, EC 3.5.1.1). Catalysed by L-asparaginase: ansB (M621_08705), M621_12715, ansA (M621_13995); L-asparaginase / beta-aspartyl-peptidase: M621_07880.
* L-Asparagine <=> L-Aspartate. ATP + L-Aspartate + L-Glutamine + H2O <=> AMP + Diphosphate + L-Asparagine + L-Glutamate (R00578, EC 6.3.5.4). Catalysed by asparagine synthase (glutamine-hydrolysing): asnB (M621_06150).
* ITP <=> IDP. ITP + H2O <=> IDP + Orthophosphate (R00719, EC 3.6.1.73). Catalysed by inosine/xanthosine triphosphatase: yjjX (M621_02905).
* ITP <=> IMP. ITP + H2O <=> IMP + Diphosphate (R00720, EC 3.6.1.66). Catalysed by XTP/dITP diphosphohydrolase: M621_21380; nucleoside triphosphate diphosphatase: mazG.
* ITP <=> IDP. ATP + IDP <=> ADP + ITP (R00722, EC 2.7.4.6). Catalysed by nucleoside-diphosphate kinase: M621_19210.
* Ethanol <=> Acetaldehyde. Ethanol + NADP+ <=> Acetaldehyde + NADPH + H+ (R00746, EC 1.1.1.2). Catalysed by alcohol dehydrogenase (NADP+): M621_23200.
* Ethanol <=> Acetaldehyde. Ethanol + NAD+ <=> Acetaldehyde + NADH + H+ (R00754, EC 1.1.1.1). Catalysed by S-(hydroxymethyl)glutathione dehydrogenase / alcohol dehydrogenase: M621_07920; acetaldehyde dehydrogenase / alcohol dehydrogenase: M621_13890; alcohol dehydrogenase, propanol-preferring: M621_12320.
* Maltose 6'-phosphate <=> D-Glucose 6-phosphate. H2O + Maltose 6'-phosphate <=> D-Glucose + D-Glucose 6-phosphate (R00838, EC 3.2.1.122). Catalysed by maltose-6'-phosphate glucosidase: M621_11675.
* D-Ribose <=> D-Ribose 5-phosphate. ATP + D-Ribose <=> ADP + D-Ribose 5-phosphate (R01051, EC 2.7.1.15). Catalysed by ribokinase: M621_24175, M621_25460.
* ADP-ribose <=> D-Ribose 5-phosphate. ADP-ribose + H2O <=> AMP + D-Ribose 5-phosphate (R01054, EC 3.6.1.13, 3.6.1.-). Catalysed by ADP-ribose diphosphatase: nudF (M621_22260); ADP compounds hydrolase: M621_24035.
* Butanal <=> Butanoyl-CoA. Butanal + CoA + NAD+ <=> Butanoyl-CoA + NADH + H+ (R01172, EC 1.2.1.10). Catalysed by acetaldehyde dehydrogenase / alcohol dehydrogenase: M621_13890.
* 2-Oxosuccinamate <=> Oxaloacetate. 2-Oxosuccinamate + H2O <=> Oxaloacetate + Ammonia (R00348, EC 3.5.1.3). Catalysed by omega-amidase: M621_04380, M621_21800.
* Phenyllactate <=> Phenylpyruvate. Phenyllactate + NAD+ <=> Phenylpyruvate + NADH + H+ (R01370, EC 1.1.1.237). Catalysed by hydroxycarboxylate dehydrogenase B: M621_10145.
* Phenyllactate <=> Phenylpyruvate. Phenyllactate + NADP+ <=> Phenylpyruvate + NADPH + H+ (R01371, EC 1.1.1.237). Catalysed by hydroxycarboxylate dehydrogenase B: M621_10145.
* 5-Methylcytosine <=> Thymine. 5-Methylcytosine + H2O <=> Thymine + Ammonia (R01411, EC 3.5.4.1). Catalysed by cytosine/creatinine deaminase: M621_16690, M621_23945.
* 1,4-beta-D-Xylan <=> D-Xylose. D-Xylose + 1,4-beta-D-Xylan <=> 1,4-beta-D-Xylan + H2O (R01433, EC 3.2.1.37). Catalysed by xylan 1,4-beta-xylosidase: M621_11315.
* D-Xylose <=> D-Xylulose (R01432, EC 5.3.1.5). Catalysed by xylose isomerase: M621_00290.
* Cob(I)alamin <=> Cobamide coenzyme. ATP + Cob(I)alamin <=> Triphosphate + Cobamide coenzyme (R01492, EC 2.5.1.17). Catalysed by cob(I)alamin adenosyltransferase: M621_13695.
* Deoxycytidine <=> dCMP. dCMP + H2O <=> Deoxycytidine + Orthophosphate (R01664, EC 3.1.3.5, 3.1.3.89). Catalysed by 5'-nucleotidase: M621_06160; 5'/3'-nucleotidase: surE; 5'-deoxynucleotidase: M621_17560; 5'-nucleotidase / UDP-sugar diphosphatase: ushA.
* Pyridoxal <=> Pyridoxine. Pyridoxine + NADP+ <=> Pyridoxal + NADPH + H+ (R01708, EC 1.1.1.65). Catalysed by pyridoxine 4-dehydrogenase: M621_19725.
* Pyridoxal <=> Pyridoxamine. Pyridoxamine + H2O + Oxygen <=> Pyridoxal + Ammonia + Hydrogen peroxide (R01710, EC 1.4.3.5). Catalysed by pyridoxamine 5'-phosphate oxidase: M621_11195.
* Pyridoxal <=> Pyridoxine. Pyridoxine + Oxygen <=> Pyridoxal + Hydrogen peroxide (R01711, EC 1.4.3.5). Catalysed by pyridoxamine 5'-phosphate oxidase: M621_11195.
* (R)-S-Lactoylglutathione <=> (R)-Lactate. (R)-S-Lactoylglutathione + H2O <=> Glutathione + (R)-Lactate (R01736, EC 3.1.2.6). Catalysed by hydroxyacylglutathione hydrolase: M621_04225, M621_08845.
* 2-Keto-D-gluconic acid <=> D-Gluconic acid. D-Gluconic acid + NADP+ <=> 2-Keto-D-gluconic acid + NADPH + H+ (R01739, EC 1.1.1.215). Catalysed by glyoxylate/hydroxypyruvate/2-ketogluconate reductase: M621_00075.
* 2-Keto-D-gluconic acid <=> D-Gluconic acid. D-Gluconic acid + FAD <=> 2-Keto-D-gluconic acid + FADH2 (R01741, EC 1.1.99.3). Catalysed by gluconate 2-dehydrogenase alpha chain: M621_10745; gluconate 2-dehydrogenase gamma chain: M621_10740; gluconate 2-dehydrogenase (acceptor) , cytochrome c subunit: M621_10750.
* O-Acetyl-L-homoserine <=> L-Homoserine. Acetyl-CoA + L-Homoserine <=> CoA + O-Acetyl-L-homoserine (R01776, EC 2.3.1.31). Catalysed by homoserine O-succinyltransferase/O-acetyltransferase: M621_23495.
* Quinate <=> 3-Dehydroquinate. Quinate + NAD+ <=> 3-Dehydroquinate + NADH + H+ (R01872, EC 1.1.1.24). Catalysed by quinate/shikimate dehydrogenase (NAD+): M621_12875.
* Quinate <=> 3-Dehydroquinate. Quinate + PQQ <=> PQQH2 + 3-Dehydroquinate (R01873, EC 1.1.5.8). Catalysed by quinate dehydrogenase (quinone): M621_12355.
* O-Acetyl-L-homoserine <=> L-Homocysteine. O-Acetyl-L-homoserine + Thiosulfate + Thioredoxin + H+ <=> L-Homocysteine + Sulfite + Thioredoxin disulfide + Acetate (R02026). Catalysed by cystathionine gamma-synthase: M621_24930.
* Mannitol <=> D-Mannitol 1-phosphate. D-Mannitol 1-phosphate + H2O <=> Mannitol + Orthophosphate (R02167, EC 3.1.3.22). Catalysed by mannitol-1-/sugar-/sorbitol-6-phosphatase: M621_17570; mannitol-1-/sugar-/sorbitol-6-/2-deoxyglucose-6-phosphatase: M621_10685.
* D-Mannitol 1-phosphate <=> D-Fructose 6-phosphate. D-Mannitol 1-phosphate + NAD+ <=> D-Fructose 6-phosphate + NADH + H+ (R00758, EC 1.1.1.17). Catalysed by mannitol-1-phosphate 5-dehydrogenase: M621_00160.
* (S)-Lactaldehyde <=> Methylglyoxal. (S)-Lactaldehyde + NAD+ <=> Methylglyoxal + NADH + H+ (R10715, EC 1.1.1.6). Catalysed by glycerol dehydrogenase: gldA.
* Arachidonate <=> Phosphatidylcholine. Phosphatidylcholine + H2O <=> 1-Acyl-sn-glycero-3-phosphocholine + Arachidonate (R01317, EC 3.1.1.4). Catalysed by phospholipase A1/A2: M621_00765.
* Nicotinamide-beta-riboside <=> Nicotinamide. Nicotinamide-beta-riboside + Orthophosphate <=> Nicotinamide + alpha-D-Ribose 1-phosphate (R02294, EC 2.4.2.1). Catalysed by purine-nucleoside phosphorylase: deoD.
* Nicotinamide-beta-riboside <=> Nicotinamide D-ribonucleotide. Nicotinamide D-ribonucleotide + H2O <=> Nicotinamide-beta-riboside + Orthophosphate (R02323, EC 3.1.3.5). Catalysed by 5'-nucleotidase: M621_06160; 5'/3'-nucleotidase: surE; 5'-nucleotidase / UDP-sugar diphosphatase: ushA.
* Nicotinamide D-ribonucleotide <=> NAD+. NAD+ + H2O <=> AMP + Nicotinamide D-ribonucleotide (R00103, EC 3.6.1.22, 3.6.1.9). Catalysed by NAD+ diphosphatase: nudC; nucleoside triphosphate diphosphatase: mazG.
* Nicotinamide D-ribonucleotide <=> NAD+. ATP + Nicotinamide D-ribonucleotide <=> Diphosphate + NAD+ (R00137, EC 2.7.7.1, 2.7.7.18). Catalysed by nicotinate-nucleotide adenylyltransferase: M621_06030; HTH-type transcriptional regulator, transcriptional repressor of NAD biosynthesis genes: M621_02860.
* Nicotinamide D-ribonucleotide <=> Nicotinate D-ribonucleotide. Nicotinamide D-ribonucleotide + H2O <=> Nicotinate D-ribonucleotide + Ammonia (R02322, EC 3.5.1.42). Catalysed by nicotinamide-nucleotide amidase: M621_03825.
* Nicotinamide-beta-riboside <=> Nicotinamide D-ribonucleotide. ATP + Nicotinamide-beta-riboside <=> ADP + Nicotinamide D-ribonucleotide (R02324, EC 2.7.1.22). Catalysed by HTH-type transcriptional regulator, transcriptional repressor of NAD biosynthesis genes: M621_02860.
* 2,4-Diketo-3-deoxy-L-fuconate <=> (S)-Lactate. 2,4-Diketo-3-deoxy-L-fuconate + H2O <=> (S)-Lactate + Pyruvate (R10691, EC 3.7.1.26). Catalysed by 2,4-didehydro-3-deoxy-L-rhamnonate hydrolase: M621_02675.
* Deoxycytidine <=> Deoxyuridine. Deoxycytidine + H2O <=> Deoxyuridine + Ammonia (R02485, EC 3.5.4.5). Catalysed by cytidine deaminase: M621_07975.
* Deoxyuridine <=> dUMP. ATP + Deoxyuridine <=> ADP + dUMP (R02099, EC 2.7.1.21). Catalysed by thymidine kinase: M621_13895.
* Deoxyuridine <=> dUMP. dUMP + H2O <=> Deoxyuridine + Orthophosphate (R02102, EC 3.1.3.5, 3.1.3.89). Catalysed by 5'-nucleotidase: M621_06160; 5'/3'-nucleotidase: surE; 5'-deoxynucleotidase: M621_17560; 5'-nucleotidase / UDP-sugar diphosphatase: ushA.
